Pentose phosphate pathway in Escherichia coli DEC12B
Subsystem of AGORA2 Escherichia coli DEC12B, a genome-scale metabolic model of Escherichia coli DEC12B, version 2.01. It holds 30 reactions and 37 genes.

reaction | equation | compartment | EC | gene rule | PMID
5DGLCNR: 5-dehydro-D-gluconate reductase | 5-Dehydro-D-gluconate + proton + Nicotinamide adenine dinucleotide phosphate - reduced <=> D-gluconate + Nicotinamide adenine dinucleotide phosphate | cytosol | 1.1.1.69 | - | -
GLCND: Gluconate dehydratase | D-gluconate => 2-Dehydro-3-deoxy-D-gluconate + Water | cytosol | 4.2.1.39 | WP_001273741.1 | -
GNK: gluconokinase | ATP + D-gluconate => 6-Phospho-D-gluconate + ADP + proton | cytosol | 2.7.1.12 | (WP_000108330.1 or BD23_RS05140) or (BD23_RS05140 or WP_000108330.1) | -
EDD: 6-phosphogluconate dehydratase | 6-Phospho-D-gluconate => 2-Dehydro-3-deoxy-D-gluconate 6-phosphate + Water | cytosol | 4.2.1.12 | 868192.3.2568_2.peg | -
EDA: 2-dehydro-3-deoxy-phosphogluconate aldolase | 2-Dehydro-3-deoxy-D-gluconate 6-phosphate => Glyceraldehyde 3-phosphate + Pyruvate | cytosol | 4.1.2.14 | - | -
DRPAr: 2-Deoxy-D-ribose-5-phosphate acetaldehyde-lyase | 2-deoxy-D-ribose 5-phosphate(2-) <=> Acetaldehyde + Glyceraldehyde 3-phosphate | cytosol | 4.1.2.4 | BD23_RS24810 | -
TALA: Transaldolase | Glyceraldehyde 3-phosphate + Sedoheptulose 7-phosphate <=> D-Erythrose 4-phosphate + D-Fructose 6-phosphate | cytosol | 2.2.1.2 | 868192.3.211_41.peg or 868192.3.3348_41.peg | -
FBA3: Sedoheptulose 1,7-bisphosphate D-glyceraldehyde-3-phosphate-lyase | Sedoheptulose 1,7-bisphosphate <=> Dihydroxyacetone phosphate + D-Erythrose 4-phosphate | cytosol | 4.1.2.13 | BD23_RS07885 or BD23_RS12565 | -
TKT2: Transketolase | D-Erythrose 4-phosphate + D-xylulose 5-phosphate(2-) <=> D-Fructose 6-phosphate + Glyceraldehyde 3-phosphate | cytosol | 2.2.1.1 | 868192.3.3349_42.peg or 868192.3.4004_42.peg | -
TDPGAT: D-xylulose-5-phosphate:thiamin diphosphate glycolaldehydetransferase | proton + Thiamine diphosphate + D-xylulose 5-phosphate(2-) <=> alpha,beta-Dihydroxyethyl-ThDP + Glyceraldehyde 3-phosphate | cytosol | - | WP_000006815.1 | -
TKT1: Transketolase | alpha-D-Ribose 5-phosphate + D-xylulose 5-phosphate(2-) <=> Glyceraldehyde 3-phosphate + Sedoheptulose 7-phosphate | cytosol | 2.2.1.1 | 868192.3.3349_42.peg or 868192.3.4004_42.peg | -
PFK_3: ATPSedoheptulose 7-phosphate 1-phosphotransferase | ATP + Sedoheptulose 7-phosphate => ADP + proton + Sedoheptulose 1,7-bisphosphate | cytosol | 2.7.1.11 | BD23_RS02570 | -
GND: Phosphogluconate Dehydrogenase | 6-Phospho-D-gluconate + Nicotinamide adenine dinucleotide phosphate => Carbon dioxide + Nicotinamide adenine dinucleotide phosphate - reduced + D-ribulose 5-phosphate(2-) | cytosol | 1.1.1.351, 1.1.1.44 | 868192.3.2875_18.peg | -
RPE: Ribulose 5-Phosphate 3-Epimerase | D-ribulose 5-phosphate(2-) <=> D-xylulose 5-phosphate(2-) | cytosol | 5.1.3.1 | BD23_RS05410 or WP_000816280.1 | -
RPI: Ribose-5-Phosphate Isomerase | alpha-D-Ribose 5-phosphate <=> D-ribulose 5-phosphate(2-) | cytosol | 5.3.1.6 | 868192.3.5363_40.peg | -
DRBK: Deoxyribokinase | ATP + 2-deoxy-D-ribose => 2-deoxy-D-ribose 5-phosphate(2-) + ADP + proton | cytosol | 2.7.1.15 | BD23_RS03865 or WP_000621656.1 or WP_001300603.1 | -
r0570: 2-Deoxy-D-Ribose 1-Phosphate 1, 5-Phosphomutase Ec:5.4.2.7 | 2-Deoxy-D-ribose 1-phosphate <=> 2-deoxy-D-ribose 5-phosphate(2-) | cytosol | 5.4.2.7 | (WP_000816471.1 or BD23_RS24800 or WP_000090613.1) or BD23_RS00870 | -
G6PDH2: glucose 6-phosphate dehydrogenase | D-Glucose 6-phosphate + Nicotinamide adenine dinucleotide phosphate => 6-phospho-D-glucono-1,5-lactone + proton + Nicotinamide adenine dinucleotide phosphate - reduced | cytosol | - | WP_000301727.1 or BD23_RS14155 | -
PGL: 6-Phosphogluconolactonase | 6-phospho-D-glucono-1,5-lactone + Water => 6-Phospho-D-gluconate + proton | cytosol | 3.1.1.31 | 868192.3.1033_32.peg | -
GLCDepp: Glucose dehydrogenase (ubiquinone-8 as acceptor), periplasmatic | D-glucose [periplasm] + Water [periplasm] + Ubiquinone-8 [cytosol] => D-gluconate [periplasm] + proton [periplasm] + Ubiquinol-8 [cytosol] | several | - | - | -
GNOXmq: beta-D-Glucose:quinone 1-oxoreductase (menaquinone) | beta D-glucose + Menaquinone 8 <=> Gluconolactone + Menaquinol 8 | cytosol | - | 868192.3.326_17.peg | -
GNOXuqi: beta-D-Glucose:quinone 1-oxoreductase (ubiquinone), irreversible | beta D-glucose + Ubiquinone-8 => Gluconolactone + Ubiquinol-8 | cytosol | - | 868192.3.326_17.peg | -
HMR_9800: ATP:Sedoheptulose 1-Phosphotransferase | Sedoheptulose + ATP <=> Sedoheptulose 1-phosphate + ADP + proton | cytosol | 2.7.1.3 | BD23_RS02245 | -
IDOND: L-idonate 5-dehydrogenase | 5-Dehydro-D-gluconate + proton + Nicotinamide adenine dinucleotide - reduced <=> L-Idonate + Nicotinamide adenine dinucleotide | cytosol | 1.1.1.264 | - | -
PPM: Phosphopentomutase | alpha-D-Ribose 1-phosphate <=> alpha-D-Ribose 5-phosphate | cytosol | 5.4.2.-, 5.4.2.2, 5.4.2.7 | (WP_000090613.1 or BD23_RS24800 or WP_000816471.1) or (BD23_RS17395 or WP_000775799.1) or BD23_RS00870 | -
PRPPS: Phosphoribosylpyrophosphate Synthetase | ATP + alpha-D-Ribose 5-phosphate <=> AMP + proton + 5-Phospho-alpha-D-ribose 1-diphosphate | cytosol | 2.7.6.1 | WP_001298109.1 or BD23_RS17945 | -
RBK: Ribokinase | ATP + D-ribose => ADP + proton + alpha-D-Ribose 5-phosphate | cytosol | 2.7.1.15 | WP_001300603.1 or BD23_RS03865 or WP_000621656.1 | -
RBK_D: D-Ribulokinase | ATP + D-ribulose => ADP + proton + D-ribulose 5-phosphate(2-) | cytosol | 2.7.1.47 | (WP_000951781.1 or BD23_RS24420) or (BD23_RS12530 or WP_001195605.1) | -
RBK_L1: L-ribulokinase (L-ribulose) | ATP + L-Ribulose => ADP + proton + L-Ribulose 5-phosphate | cytosol | 2.7.1.16 | WP_000951781.1 or BD23_RS24420 | -
XYLK: Xylulokinase | ATP + D-xylulose => ADP + proton + D-xylulose 5-phosphate(2-) | cytosol | 2.7.1.17 | - | -

Genes: BD23_RS03865, WP_000621656.1, WP_001300603.1, BD23_RS24810, 868192.3.2568_2.peg, BD23_RS07885, BD23_RS12565, WP_000301727.1, BD23_RS14155, WP_001273741.1, 868192.3.2875_18.peg, WP_000108330.1, BD23_RS05140, 868192.3.326_17.peg, BD23_RS02245, BD23_RS02570, 868192.3.1033_32.peg, WP_000090613.1, BD23_RS24800, WP_000816471.1, BD23_RS17395, WP_000775799.1, BD23_RS00870, WP_001298109.1, BD23_RS17945, WP_000951781.1, BD23_RS24420, BD23_RS12530, WP_001195605.1, BD23_RS05410, WP_000816280.1, 868192.3.5363_40.peg, 868192.3.211_41.peg, 868192.3.3348_41.peg, WP_000006815.1, 868192.3.3349_42.peg, 868192.3.4004_42.peg